ReBMGlcn (HelgeMonsson/MasterThesis): Glycerophospholipid metabolism (part 2 of 2)
Organism: Escherichia coli str. K-12 substr. MG1655
248 reactions and 26 genes.
The model file names no subsystems; reactions are grouped by the subsystem or pathway that their identifiers have in BiGG, VMH, KEGG or MetaCyc, so a group may be only a fragment of its pathway.

reaction | equation | compartment | EC | gene rule | PMID
Apolipoprotein N-acyltransferase (phosphatidylethanolamine, periplasm) | Applipoprotein + Phosphatidylethanolamine (dihexadecanoyl, n-C16:0) → 2-Acyl-sn-glycero-3-phosphoethanolamine (n-C16:0) + Lipoprotein | periplasm | - | lpp and lnt | -
Aldose reductase (acetol) | Acetol cytosol + H+ + Nicotinamide adenine dinucleotide - reduced → (R)-Propane-1,2-diol + Nicotinamide adenine dinucleotide | cytosol | - | gldA | -
Glycerophosphodiester phosphodiesterase (Glycerophosphocholine) | Sn-Glycero-3-phosphocholine + H2O → Choline + Glycerol 3-phosphate + H+ | cytosol | 3.1.4.2, 3.1.4.46 | ugpQ | -
Glycerophosphodiester phosphodiesterase (Glycerophosphocholine) | Sn-Glycero-3-phosphocholine + H2O → Choline + Glycerol 3-phosphate + H+ | periplasm | 3.1.4.2, 3.1.4.46 | glpQ | -
Glycerophosphodiester phosphodiesterase (Glycerophosphoserine) | Glycerophosphoserine + H2O → Glycerol 3-phosphate + H+ + L-Serine | cytosol | 3.1.4.46 | ugpQ | -
Glycerophosphodiester phosphodiesterase (Glycerophosphoserine) | Glycerophosphoserine + H2O → Glycerol 3-phosphate + H+ + L-Serine | periplasm | 3.1.4.46 | glpQ | -
Glycerophosphodiester phosphodiesterase (Glycerophosphoinositol) | Sn-Glycero-3-phospho-1-inositol + H2O → Glycerol 3-phosphate + H+ + Myo-Inositol | cytosol | 3.1.4.44 | ugpQ | -
Glycerophosphodiester phosphodiesterase (Glycerophosphoinositol) | Sn-Glycero-3-phospho-1-inositol + H2O → Glycerol 3-phosphate + H+ + Myo-Inositol | periplasm | 3.1.4.44 | glpQ | -
Lysophospholipase L2 (2-acylglycerophosphotidate, n-C12:0) | 2-dodecanoyl-sn-glycerol 3-phosphate + H2O → Dodecanoate (n-C12:0) + Glycerol 3-phosphate + 2 H+ | cytosol | 3.1.1.5 | pldB | -
Lysophospholipase L2 (2-acylglycerophosphotidate, n-C14:0) | 2-tetradecanoyl-sn-glycerol 3-phosphate + H2O → Glycerol 3-phosphate + 2 H+ + Tetradecanoate (n-C14:0) | cytosol | 3.1.1.5 | pldB | -
Lysophospholipase L2 (2-acylglycerophosphotidate, n-C14:1) | 2-tetradec-7-enoyl-sn-glycerol 3-phosphate + H2O → Glycerol 3-phosphate + 2 H+ + Tetradecenoate (n-C14:1) | cytosol | 3.1.1.5 | pldB | -
Lysophospholipase L2 (2-acylglycerophosphotidate, n-C16:0) | 2-hexadecanoyl-sn-glycerol 3-phosphate + H2O → Glycerol 3-phosphate + 2 H+ + Hexadecanoate (n-C16:0) | cytosol | 3.1.1.5 | pldB | -
Lysophospholipase L2 (2-acylglycerophosphotidate, n-C16:1) | 2-hexadec-9-enoyl-sn-glycerol 3-phosphate + H2O → Glycerol 3-phosphate + 2 H+ + Hexadecenoate (n-C16:1) | cytosol | - | pldB | -
Lysophospholipase L2 (2-acylglycerophosphotidate, n-C18:0) | 2-octadecanoyl-sn-glycerol 3-phosphate + H2O → Glycerol 3-phosphate + 2 H+ + Octadecanoate (n-C18:0) | cytosol | 3.1.1.5 | pldB | -
Lysophospholipase L2 (2-acylglycerophosphotidate, n-C18:1) | 2-octadec-11-enoyl-sn-glycerol 3-phosphate + H2O → Glycerol 3-phosphate + 2 H+ + Octadecenoate (n-C18:1) | cytosol | - | pldB | -
Lysophospholipase L2 (2-acylglycerophosphoethanolamine, n-C12:0) | 2-Acyl-sn-glycero-3-phosphoethanolamine (n-C12:0) + H2O → Dodecanoate (n-C12:0) + Sn-Glycero-3-phosphoethanolamine + H+ | cytosol | - | pldB | -
Lysophospholipase L2 (2-acylglycerophosphoethanolamine, n-C14:0) | 2-Acyl-sn-glycero-3-phosphoethanolamine (n-C14:0) + H2O → Sn-Glycero-3-phosphoethanolamine + H+ + Tetradecanoate (n-C14:0) | cytosol | - | pldB | -
Lysophospholipase L2 (2-acylglycerophosphoethanolamine, n-C14:1) | 2-Acyl-sn-glycero-3-phosphoethanolamine (n-C14:1) + H2O → Sn-Glycero-3-phosphoethanolamine + H+ + Tetradecenoate (n-C14:1) | cytosol | - | pldB | -
Lysophospholipase L2 (2-acylglycerophosphoethanolamine, n-C16:0) | 2-Acyl-sn-glycero-3-phosphoethanolamine (n-C16:0) + H2O → Sn-Glycero-3-phosphoethanolamine + H+ + Hexadecanoate (n-C16:0) | cytosol | 3.1.1.5 | pldB | -
Lysophospholipase L2 (2-acylglycerophosphoethanolamine, n-C16:1) | 2-Acyl-sn-glycero-3-phosphoethanolamine (n-C16:1) + H2O → Sn-Glycero-3-phosphoethanolamine + H+ + Hexadecenoate (n-C16:1) | cytosol | - | pldB | -
Lysophospholipase L2 (2-acylglycerophosphoethanolamine, n-C18:0) | 2-Acyl-sn-glycero-3-phosphoethanolamine (n-C18:0) + H2O → Sn-Glycero-3-phosphoethanolamine + H+ + Octadecanoate (n-C18:0) | cytosol | 3.1.1.5 | pldB | -
Lysophospholipase L2 (2-acylglycerophosphoethanolamine, n-C18:1) | 2-Acyl-sn-glycero-3-phosphoethanolamine (n-C18:1) + H2O → Sn-Glycero-3-phosphoethanolamine + H+ + Octadecenoate (n-C18:1) | cytosol | - | pldB | -
Lysophospholipase L2 (2-acylglycerophosphoglycerol, n-C12:0) | 2-Acyl-sn-glycero-3-phosphoglycerol (n-C12:0) + H2O → Dodecanoate (n-C12:0) + Glycerophosphoglycerol + H+ | cytosol | - | pldB | -
Lysophospholipase L2 (2-acylglycerophosphoglycerol, n-C14:0) | 2-Acyl-sn-glycero-3-phosphoglycerol (n-C14:0) + H2O → Glycerophosphoglycerol + H+ + Tetradecanoate (n-C14:0) | cytosol | - | pldB | -
Lysophospholipase L2 (2-acylglycerophosphoglycerol, n-C14:1) | 2-Acyl-sn-glycero-3-phosphoglycerol (n-C14:1) + H2O → Glycerophosphoglycerol + H+ + Tetradecenoate (n-C14:1) | cytosol | - | pldB | -
Lysophospholipase L2 (2-acylglycerophosphoglycerol, n-C16:0) | 2-Acyl-sn-glycero-3-phosphoglycerol (n-C16:0) + H2O → Glycerophosphoglycerol + H+ + Hexadecanoate (n-C16:0) | cytosol | - | pldB | -
Lysophospholipase L2 (2-acylglycerophosphoglycerol, n-C16:1) | 2-Acyl-sn-glycero-3-phosphoglycerol (n-C16:1) + H2O → Glycerophosphoglycerol + H+ + Hexadecenoate (n-C16:1) | cytosol | - | pldB | -
Lysophospholipase L2 (2-acylglycerophosphoglycerol, n-C18:0) | 2-Acyl-sn-glycero-3-phosphoglycerol (n-C18:0) + H2O → Glycerophosphoglycerol + H+ + Octadecanoate (n-C18:0) | cytosol | - | pldB | -
Lysophospholipase L2 (2-acylglycerophosphoglycerol, n-C18:1) | 2-Acyl-sn-glycero-3-phosphoglycerol (n-C18:1) + H2O → Glycerophosphoglycerol + H+ + Octadecenoate (n-C18:1) | cytosol | - | pldB | -
Phosphatidylglycerol phosphate phosphatase (periplasm, n-C14:0) | H2O + Phosphatidylglycerophosphate (didodecanoyl, n-C12:0) → Phosphatidylglycerol (didodecanoyl, n-C12:0) + Phosphate | periplasm | 3.1.3.27 | pgpA or pgpB | -
Cardiolipin synthase (periplasmic, n-C12:0) | 2 Phosphatidylglycerol (didodecanoyl, n-C12:0) ⇌ Cardiolipin (tetradodecanoyl, n-C12:0) + Glycerol | periplasm | - | clsB or clsA | -
Cardiolipin hydrolase (periplasm, n-C12:0) | Cardiolipin (tetradodecanoyl, n-C12:0) + H2O → H+ + 1,2-didodecanoyl-sn-glycerol 3-phosphate + Phosphatidylglycerol (didodecanoyl, n-C12:0) | periplasm | - | - | -
Phosphatidate phosphatase (periplasmic, n-C12:0) | H2O + 1,2-didodecanoyl-sn-glycerol 3-phosphate → 1,2-Diacyl-sn-glycerol (didodecanoyl, n-C12:0) + Phosphate | periplasm | - | pgpB | -
Phospholipase A1 (phosphatidate, n-C12:0) (periplasm) | H2O + 1,2-didodecanoyl-sn-glycerol 3-phosphate → 2-dodecanoyl-sn-glycerol 3-phosphate + Dodecanoate (n-C12:0) | periplasm | 3.1.1.32 | pldA | -
Phospholipase A2 (phosphatidate, n-C12:0) (periplasm) | H2O + 1,2-didodecanoyl-sn-glycerol 3-phosphate → 1-dodecanoyl-sn-glycerol 3-phosphate + Dodecanoate (n-C12:0) + H+ | periplasm | 3.1.1.4 | pldA | -
Lysophospholipase L1 (2-acylglycerophosphotidate, n-C12:0) (periplasm) | 1-dodecanoyl-sn-glycerol 3-phosphate + H2O → Dodecanoate (n-C12:0) + Glycerol 3-phosphate + H+ | periplasm | 3.1.1.5 | tesA | -
Phospholipase A1 (phosphatidylglycerol, n-C12:0) (periplasm) | H2O + Phosphatidylglycerol (didodecanoyl, n-C12:0) → 2-Acyl-sn-glycero-3-phosphoglycerol (n-C12:0) + Dodecanoate (n-C12:0) + H+ | periplasm | - | pldA | -
Phospholipase A2 (phosphatidylglycerol, n-C12:0) (periplasm) | H2O + Phosphatidylglycerol (didodecanoyl, n-C12:0) → 1-Acyl-sn-glycero-3-phosphoglycerol (n-C12:0) + Dodecanoate (n-C12:0) + H+ | periplasm | - | pldA | -
Lysophospholipase L1 (2-acylglycerophosphoglycerol, n-C12:0) (periplasm) | 1-Acyl-sn-glycero-3-phosphoglycerol (n-C12:0) + H2O → Dodecanoate (n-C12:0) + Glycerophosphoglycerol + H+ | periplasm | - | tesA | -
Glycerophosphodiester phosphodiesterase (Glycerophosphoglycerol) | Glycerophosphoglycerol + H2O → Glycerol 3-phosphate + Glycerol + H+ | periplasm | 3.1.4.46 | glpQ | -
Cardiolipin synthase (periplasmic, n-C14:0) | 2 Phosphatidylglycerol (ditetradecanoyl, n-C14:0) ⇌ Cardiolipin (tetratetradecanoyl, n-C14:0) + Glycerol | periplasm | - | clsA or clsB | -
Cardiolipin hydrolase (periplasm, n-C14:0) | Cardiolipin (tetratetradecanoyl, n-C14:0) + H2O → H+ + 1,2-ditetradecanoyl-sn-glycerol 3-phosphate + Phosphatidylglycerol (ditetradecanoyl, n-C14:0) | periplasm | - | - | -
Phosphatidate phosphatase (periplasmic, n-C14:0) | H2O + 1,2-ditetradecanoyl-sn-glycerol 3-phosphate → 1,2-Diacyl-sn-glycerol (ditetradecanoyl, n-C14:0) + Phosphate | periplasm | - | pgpB | -
Phospholipase A1 (phosphatidate, n-C14:0) (periplasm) | H2O + 1,2-ditetradecanoyl-sn-glycerol 3-phosphate → 2-tetradecanoyl-sn-glycerol 3-phosphate + Tetradecanoate (n-C14:0) | periplasm | 3.1.1.32 | pldA | -
Phospholipase A2 (phosphatidate, n-C14:0) (periplasm) | H2O + 1,2-ditetradecanoyl-sn-glycerol 3-phosphate → 1-tetradecanoyl-sn-glycerol 3-phosphate + H+ + Tetradecanoate (n-C14:0) | periplasm | 3.1.1.4 | pldA | -
Lysophospholipase L1 (2-acylglycerophosphotidate, n-C14:0) (periplasm) | 1-tetradecanoyl-sn-glycerol 3-phosphate + H2O → Glycerol 3-phosphate + H+ + Tetradecanoate (n-C14:0) | periplasm | 3.1.1.5 | tesA | -
Phospholipase A1 (phosphatidylglycerol, n-C14:0) (periplasm) | H2O + Phosphatidylglycerol (ditetradecanoyl, n-C14:0) → 2-Acyl-sn-glycero-3-phosphoglycerol (n-C14:0) + H+ + Tetradecanoate (n-C14:0) | periplasm | - | pldA | -
Phospholipase A2 (phosphatidylglycerol, n-C14:0) (periplasm) | H2O + Phosphatidylglycerol (ditetradecanoyl, n-C14:0) → 1-Acyl-sn-glycero-3-phosphoglycerol (n-C14:0) + H+ + Tetradecanoate (n-C14:0) | periplasm | - | pldA | -
Lysophospholipase L1 (2-acylglycerophosphoglycerol, n-C14:0) (periplasm) | 1-Acyl-sn-glycero-3-phosphoglycerol (n-C14:0) + H2O → Glycerophosphoglycerol + H+ + Tetradecanoate (n-C14:0) | periplasm | - | tesA | -
Cardiolipin synthase (periplasmic, n-C14:1) | 2 Phosphatidylglycerol (ditetradec-7-enoyl, n-C14:1) ⇌ Cardiolipin (tetratetradec-7-enoyl, n-C14:1) + Glycerol | periplasm | - | clsA or clsB | -
Cardiolipin hydrolase (periplasm, n-C14:1) | Cardiolipin (tetratetradec-7-enoyl, n-C14:1) + H2O → H+ + 1,2-ditetradec-7-enoyl-sn-glycerol 3-phosphate + Phosphatidylglycerol (ditetradec-7-enoyl, n-C14:1) | periplasm | - | - | -
Phosphatidate phosphatase (periplasmic, n-C14:1) | H2O + 1,2-ditetradec-7-enoyl-sn-glycerol 3-phosphate → 1,2-Diacyl-sn-glycerol (ditetradec-7-enoyl, n-C14:1) + Phosphate | periplasm | - | pgpB | -
Phospholipase A1 (phosphatidate, n-C14:1) (periplasm) | H2O + 1,2-ditetradec-7-enoyl-sn-glycerol 3-phosphate → 2-tetradec-7-enoyl-sn-glycerol 3-phosphate + Tetradecenoate (n-C14:1) | periplasm | 3.1.1.32 | pldA | -
Phospholipase A2 (phosphatidate, n-C14:1) (periplasm) | H2O + 1,2-ditetradec-7-enoyl-sn-glycerol 3-phosphate → 1-tetradec-7-enoyl-sn-glycerol 3-phosphate + H+ + Tetradecenoate (n-C14:1) | periplasm | 3.1.1.4 | pldA | -
Lysophospholipase L1 (2-acylglycerophosphotidate, n-C14:1) (periplasm) | 1-tetradec-7-enoyl-sn-glycerol 3-phosphate + H2O → Glycerol 3-phosphate + H+ + Tetradecenoate (n-C14:1) | periplasm | 3.1.1.5 | tesA | -
Phospholipase A1 (phosphatidylglycerol, n-C14:1) (periplasm) | H2O + Phosphatidylglycerol (ditetradec-7-enoyl, n-C14:1) → 2-Acyl-sn-glycero-3-phosphoglycerol (n-C14:1) + H+ + Tetradecenoate (n-C14:1) | periplasm | - | pldA | -
Phospholipase A2 (phosphatidylglycerol, n-C14:1) (periplasm) | H2O + Phosphatidylglycerol (ditetradec-7-enoyl, n-C14:1) → 1-Acyl-sn-glycero-3-phosphoglycerol (n-C14:1) + H+ + Tetradecenoate (n-C14:1) | periplasm | - | pldA | -
Lysophospholipase L1 (2-acylglycerophosphoglycerol, n-C14:1) (periplasm) | 1-Acyl-sn-glycero-3-phosphoglycerol (n-C14:1) + H2O → Glycerophosphoglycerol + H+ + Tetradecenoate (n-C14:1) | periplasm | - | tesA | -
Cardiolipin synthase (periplasmic, n-C16:0) | 2 Phosphatidylglycerol (dihexadecanoyl, n-C16:0) ⇌ Cardiolipin (tetrahexadecanoyl, n-C16:0) + Glycerol | periplasm | - | clsB or clsA | -
Cardiolipin hydrolase (periplasm, n-C16:0) | Cardiolipin (tetrahexadecanoyl, n-C16:0) + H2O → H+ + 1,2-dihexadecanoyl-sn-glycerol 3-phosphate + Phosphatidylglycerol (dihexadecanoyl, n-C16:0) | periplasm | - | - | -
Phosphatidate phosphatase (periplasmic, n-C16:0) | H2O + 1,2-dihexadecanoyl-sn-glycerol 3-phosphate → 1,2-Diacyl-sn-glycerol (dihexadecanoyl, n-C16:0) + Phosphate | periplasm | 3.1.3.4 | pgpB | -
Phospholipase A1 (phosphatidate, n-C16:0) (periplasm) | H2O + 1,2-dihexadecanoyl-sn-glycerol 3-phosphate → 2-hexadecanoyl-sn-glycerol 3-phosphate + Hexadecanoate (n-C16:0) | periplasm | 3.1.1.32 | pldA | -
Phospholipase A2 (phosphatidate, n-C16:0) (periplasm) | H2O + 1,2-dihexadecanoyl-sn-glycerol 3-phosphate → 1-hexadecanoyl-sn-glycerol 3-phosphate + H+ + Hexadecanoate (n-C16:0) | periplasm | 3.1.1.4 | pldA | -
Lysophospholipase L1 (2-acylglycerophosphotidate, n-C16:0) (periplasm) | 1-hexadecanoyl-sn-glycerol 3-phosphate + H2O → Glycerol 3-phosphate + H+ + Hexadecanoate (n-C16:0) | periplasm | 3.1.1.5 | tesA | -
Apolipoprotein N-acyltransferase (phosphatidylglycerol, periplasm) | Applipoprotein + Phosphatidylglycerol (dihexadecanoyl, n-C16:0) → 2-Acyl-sn-glycero-3-phosphoglycerol (n-C16:0) + Lipoprotein | periplasm | - | lpp and lnt | -
Phospholipase A1 (phosphatidylglycerol, n-C16:0) (periplasm) | H2O + Phosphatidylglycerol (dihexadecanoyl, n-C16:0) → 2-Acyl-sn-glycero-3-phosphoglycerol (n-C16:0) + H+ + Hexadecanoate (n-C16:0) | periplasm | - | pldA | -
Phospholipase A2 (phosphatidylglycerol, n-C16:0) (periplasm) | H2O + Phosphatidylglycerol (dihexadecanoyl, n-C16:0) → 1-Acyl-sn-glycero-3-phosphoglycerol (n-C16:0) + H+ + Hexadecanoate (n-C16:0) | periplasm | - | pldA | -
Lysophospholipase L1 (2-acylglycerophosphoglycerol, n-C16:0) (periplasm) | 1-Acyl-sn-glycero-3-phosphoglycerol (n-C16:0) + H2O → Glycerophosphoglycerol + H+ + Hexadecanoate (n-C16:0) | periplasm | - | tesA | -
Cardiolipin synthase (periplasmic, n-C16:1) | 2 Phosphatidylglycerol (dihexadec-9-enoyl, n-C16:1) ⇌ Cardiolipin (tetrahexadec-9-enoyl, n-C16:1) + Glycerol | periplasm | - | clsA or clsB | -
Cardiolipin hydrolase (periplasm, n-C16:1) | Cardiolipin (tetrahexadec-9-enoyl, n-C16:1) + H2O → H+ + 1,2-dihexadec-9-enoyl-sn-glycerol 3-phosphate + Phosphatidylglycerol (dihexadec-9-enoyl, n-C16:1) | periplasm | - | - | -
Phosphatidate phosphatase (periplasmic, n-C16:1) | H2O + 1,2-dihexadec-9-enoyl-sn-glycerol 3-phosphate → 1,2-Diacyl-sn-glycerol (dihexadec-9-enoyl, n-C16:1) + Phosphate | periplasm | - | pgpB | -
Phospholipase A1 (phosphatidate, n-C16:1) (periplasm) | H2O + 1,2-dihexadec-9-enoyl-sn-glycerol 3-phosphate → 2-hexadec-9-enoyl-sn-glycerol 3-phosphate + Hexadecenoate (n-C16:1) | periplasm | - | pldA | -
Phospholipase A2 (phosphatidate, n-C16:1) (periplasm) | H2O + 1,2-dihexadec-9-enoyl-sn-glycerol 3-phosphate → 1-hexadec-9-enoyl-sn-glycerol 3-phosphate + H+ + Hexadecenoate (n-C16:1) | periplasm | - | pldA | -
Lysophospholipase L1 (2-acylglycerophosphotidate, n-C16:1) (periplasm) | 1-hexadec-9-enoyl-sn-glycerol 3-phosphate + H2O → Glycerol 3-phosphate + H+ + Hexadecenoate (n-C16:1) | periplasm | - | tesA | -
Phospholipase A1 (phosphatidylglycerol, n-C16:1) (periplasm) | H2O + Phosphatidylglycerol (dihexadec-9-enoyl, n-C16:1) → 2-Acyl-sn-glycero-3-phosphoglycerol (n-C16:1) + H+ + Hexadecenoate (n-C16:1) | periplasm | - | pldA | -
Phospholipase A2 (phosphatidylglycerol, n-C16:1) (periplasm) | H2O + Phosphatidylglycerol (dihexadec-9-enoyl, n-C16:1) → 1-Acyl-sn-glycero-3-phosphoglycerol (n-C16:1) + H+ + Hexadecenoate (n-C16:1) | periplasm | - | pldA | -
Lysophospholipase L1 (2-acylglycerophosphoglycerol, n-C16:1) (periplasm) | 1-Acyl-sn-glycero-3-phosphoglycerol (n-C16:1) + H2O → Glycerophosphoglycerol + H+ + Hexadecenoate (n-C16:1) | periplasm | - | tesA | -
Cardiolipin synthase (periplasmic, n-C18:0) | 2 Phosphatidylglycerol (dioctadecanoyl, n-C18:0) ⇌ Cardiolipin (tetraoctadecanoyl, n-C18:0) + Glycerol | periplasm | - | clsA or clsB | -
Cardiolipin hydrolase (periplasm, n-C18:0) | Cardiolipin (tetraoctadecanoyl, n-C18:0) + H2O → H+ + 1,2-dioctadecanoyl-sn-glycerol 3-phosphate + Phosphatidylglycerol (dioctadecanoyl, n-C18:0) | periplasm | - | - | -
Phosphatidate phosphatase (periplasmic, n-C18:0) | H2O + 1,2-dioctadecanoyl-sn-glycerol 3-phosphate → 1,2-Diacyl-sn-glycerol (dioctadecanoyl, n-C18:0) + Phosphate | periplasm | - | pgpB | -
Phospholipase A1 (phosphatidate, n-C18:0) (periplasm) | H2O + 1,2-dioctadecanoyl-sn-glycerol 3-phosphate → 2-octadecanoyl-sn-glycerol 3-phosphate + Octadecanoate (n-C18:0) | periplasm | 3.1.1.32 | pldA | -
Phospholipase A2 (phosphatidate, n-C18:0) (periplasm) | H2O + 1,2-dioctadecanoyl-sn-glycerol 3-phosphate → 1-octadecanoyl-sn-glycerol 3-phosphate + H+ + Octadecanoate (n-C18:0) | periplasm | 3.1.1.4 | pldA | -
Lysophospholipase L1 (2-acylglycerophosphotidate, n-C18:0) (periplasm) | 1-octadecanoyl-sn-glycerol 3-phosphate + H2O → Glycerol 3-phosphate + H+ + Octadecanoate (n-C18:0) | periplasm | 3.1.1.5 | tesA | -
Phospholipase A1 (phosphatidylglycerol, n-C18:0) (periplasm) | H2O + Phosphatidylglycerol (dioctadecanoyl, n-C18:0) → 2-Acyl-sn-glycero-3-phosphoglycerol (n-C18:0) + H+ + Octadecanoate (n-C18:0) | periplasm | - | pldA | -
Phospholipase A2 (phosphatidylglycerol, n-C18:0) (periplasm) | H2O + Phosphatidylglycerol (dioctadecanoyl, n-C18:0) → 1-Acyl-sn-glycero-3-phosphoglycerol (n-C18:0) + H+ + Octadecanoate (n-C18:0) | periplasm | - | pldA | -
Lysophospholipase L1 (2-acylglycerophosphoglycerol, n-C18:0) (periplasm) | 1-Acyl-sn-glycero-3-phosphoglycerol (n-C18:0) + H2O → Glycerophosphoglycerol + H+ + Octadecanoate (n-C18:0) | periplasm | - | tesA | -
Cardiolipin synthase (periplasmic, n-C18:1) | 2 Phosphatidylglycerol (dioctadec-11-enoyl, n-C18:1) ⇌ Cardiolipin (tetraoctadec-11-enoyl, n-C18:1) + Glycerol | periplasm | - | clsA or clsB | -
Cardiolipin hydrolase (periplasm, n-C18:1) | Cardiolipin (tetraoctadec-11-enoyl, n-C18:1) + H2O → H+ + 1,2-dioctadec-11-enoyl-sn-glycerol 3-phosphate + Phosphatidylglycerol (dioctadec-11-enoyl, n-C18:1) | periplasm | - | - | -
Phosphatidate phosphatase (periplasmic, n-C18:1) | H2O + 1,2-dioctadec-11-enoyl-sn-glycerol 3-phosphate → 1,2-Diacyl-sn-glycerol (dioctadec-11-enoyl, n-C18:1) + Phosphate | periplasm | - | pgpB | -
Phospholipase A1 (phosphatidate, n-C18:1) (periplasm) | H2O + 1,2-dioctadec-11-enoyl-sn-glycerol 3-phosphate → 2-octadec-11-enoyl-sn-glycerol 3-phosphate + Octadecenoate (n-C18:1) | periplasm | - | pldA | -
Phospholipase A2 (phosphatidate, n-C18:1) (periplasm) | H2O + 1,2-dioctadec-11-enoyl-sn-glycerol 3-phosphate → 1-octadec-11-enoyl-sn-glycerol 3-phosphate + H+ + Octadecenoate (n-C18:1) | periplasm | - | pldA | -
Lysophospholipase L1 (2-acylglycerophosphotidate, n-C18:1) (periplasm) | 1-octadec-11-enoyl-sn-glycerol 3-phosphate + H2O → Glycerol 3-phosphate + H+ + Octadecenoate (n-C18:1) | periplasm | - | tesA | -
Phospholipase A1 (phosphatidylglycerol, n-C18:1) (periplasm) | H2O + Phosphatidylglycerol (dioctadec-11-enoyl, n-C18:1) → 2-Acyl-sn-glycero-3-phosphoglycerol (n-C18:1) + H+ + Octadecenoate (n-C18:1) | periplasm | - | pldA | -
Phospholipase A2 (phosphatidylglycerol, n-C18:1) (periplasm) | H2O + Phosphatidylglycerol (dioctadec-11-enoyl, n-C18:1) → 1-Acyl-sn-glycero-3-phosphoglycerol (n-C18:1) + H+ + Octadecenoate (n-C18:1) | periplasm | - | pldA | -
Lysophospholipase L1 (2-acylglycerophosphoglycerol, n-C18:1) (periplasm) | 1-Acyl-sn-glycero-3-phosphoglycerol (n-C18:1) + H2O → Glycerophosphoglycerol + H+ + Octadecenoate (n-C18:1) | periplasm | - | tesA | -
Phosphatidylglycerol phosphate phosphatase (periplasm, n-C14:0) | H2O + Phosphatidylglycerophosphate (ditetradecanoyl, n-C14:0) → Phosphatidylglycerol (ditetradecanoyl, n-C14:0) + Phosphate | periplasm | - | pgpA or pgpB | -
Phosphatidylglycerol phosphate phosphatase (periplasm, n-C14:1) | H2O + Phosphatidylglycerophosphate (ditetradec-7-enoyl, n-C14:1) → Phosphatidylglycerol (ditetradec-7-enoyl, n-C14:1) + Phosphate | periplasm | - | pgpA or pgpB | -
Phosphatidylglycerol phosphate phosphatase (periplasm, n-C16:0) | H2O + Phosphatidylglycerophosphate (dihexadecanoyl, n-C16:0) → Phosphatidylglycerol (dihexadecanoyl, n-C16:0) + Phosphate | periplasm | 3.1.3.27 | pgpA or pgpB | -
Phosphatidylglycerol phosphate phosphatase (periplasm, n-C16:1) | H2O + Phosphatidylglycerophosphate (dihexadec-9-enoyl, n-C16:1) → Phosphatidylglycerol (dihexadec-9-enoyl, n-C16:1) + Phosphate | periplasm | 3.1.3.27 | pgpA or pgpB | -
Phosphatidylglycerol phosphate phosphatase (periplasm, n-C18:0) | H2O + Phosphatidylglycerophosphate (dioctadecanoyl, n-C18:0) → Phosphatidylglycerol (dioctadecanoyl, n-C18:0) + Phosphate | periplasm | 3.1.3.27 | pgpA or pgpB | -
Phosphatidylglycerol phosphate phosphatase (periplasm, n-C18:1) | H2O + Phosphatidylglycerophosphate (dioctadec-11-enoyl, n-C18:1) → Phosphatidylglycerol (dioctadec-11-enoyl, n-C18:1) + Phosphate | periplasm | 3.1.3.27 | pgpA or pgpB | -
Phospholipase A1 (phosphatidylethanolamine, n-C12:0) (periplasm) | H2O + Phosphatidylethanolamine (didodecanoyl, n-C12:0) → 2-Acyl-sn-glycero-3-phosphoethanolamine (n-C12:0) + Dodecanoate (n-C12:0) + H+ | periplasm | - | pldA | -
Phospholipase A1 (phosphatidylethanolamine, n-C14:0) (periplasm) | H2O + Phosphatidylethanolamine (ditetradecanoyl, n-C14:0) → 2-Acyl-sn-glycero-3-phosphoethanolamine (n-C14:0) + H+ + Tetradecanoate (n-C14:0) | periplasm | - | pldA | -
Phospholipase A1 (phosphatidylethanolamine, n-C14:1) (periplasm) | H2O + Phosphatidylethanolamine (ditetradec-7-enoyl, n-C14:1) → 2-Acyl-sn-glycero-3-phosphoethanolamine (n-C14:1) + H+ + Tetradecenoate (n-C14:1) | periplasm | - | pldA | -
Phospholipase A1 (phosphatidylethanolamine, n-C16:0) (periplasm) | H2O + Phosphatidylethanolamine (dihexadecanoyl, n-C16:0) → 2-Acyl-sn-glycero-3-phosphoethanolamine (n-C16:0) + H+ + Hexadecanoate (n-C16:0) | periplasm | 3.1.1.32 | pldA | -
Phospholipase A1 (phosphatidylethanolamine, n-C16:1) (periplasm) | H2O + Phosphatidylethanolamine (dihexadec-9enoyl, n-C16:1) → 2-Acyl-sn-glycero-3-phosphoethanolamine (n-C16:1) + H+ + Hexadecenoate (n-C16:1) | periplasm | - | pldA | -
Phospholipase A1 (phosphatidylethanolamine, n-C18:0) (periplasm) | H2O + Phosphatidylethanolamine (dioctadecanoyl, n-C18:0) → 2-Acyl-sn-glycero-3-phosphoethanolamine (n-C18:0) + H+ + Octadecanoate (n-C18:0) | periplasm | 3.1.1.32 | pldA | -
Phospholipase A1 (phosphatidylethanolamine, n-C18:1) (periplasm) | H2O + Phosphatidylethanolamine (dioctadec-11-enoyl, n-C18:1) → 2-Acyl-sn-glycero-3-phosphoethanolamine (n-C18:1) + H+ + Octadecenoate (n-C18:1) | periplasm | - | pldA | -
Phospholipase A2 (phosphatidylethanolamine, n-C12:0) (periplasm) | H2O + Phosphatidylethanolamine (didodecanoyl, n-C12:0) → 1-Acyl-sn-glycero-3-phosphoethanolamine (n-C12:0) + Dodecanoate (n-C12:0) + H+ | periplasm | - | pldA | -
Lysophospholipase L1 (2-acylglycerophosphoethanolamine, n-C12:0) (periplasm) | 1-Acyl-sn-glycero-3-phosphoethanolamine (n-C12:0) + H2O → Dodecanoate (n-C12:0) + Sn-Glycero-3-phosphoethanolamine + H+ | periplasm | - | tesA | -
Glycerophosphodiester phosphodiesterase (Glycerophosphoethanolamine) | Sn-Glycero-3-phosphoethanolamine + H2O → Ethanolamine + Glycerol 3-phosphate + H+ | periplasm | 3.1.4.2, 3.1.4.46 | glpQ | -
Phospholipase A2 (phosphatidylethanolamine, n-C14:0) (periplasm) | H2O + Phosphatidylethanolamine (ditetradecanoyl, n-C14:0) → 1-Acyl-sn-glycero-3-phosphoethanolamine (n-C14:0) + H+ + Tetradecanoate (n-C14:0) | periplasm | - | pldA | -
Lysophospholipase L1 (2-acylglycerophosphoethanolamine, n-C14:0) (periplasm) | 1-Acyl-sn-glycero-3-phosphoethanolamine (n-C14:0) + H2O → Sn-Glycero-3-phosphoethanolamine + H+ + Tetradecanoate (n-C14:0) | periplasm | - | tesA | -
Phospholipase A2 (phosphatidylethanolamine, n-C14:1) (periplasm) | H2O + Phosphatidylethanolamine (ditetradec-7-enoyl, n-C14:1) → 1-Acyl-sn-glycero-3-phosphoethanolamine (n-C14:1) + H+ + Tetradecenoate (n-C14:1) | periplasm | - | pldA | -
Lysophospholipase L1 (2-acylglycerophosphoethanolamine, n-C14:1) (periplasm) | 1-Acyl-sn-glycero-3-phosphoethanolamine (n-C14:1) + H2O → Sn-Glycero-3-phosphoethanolamine + H+ + Tetradecenoate (n-C14:1) | periplasm | - | tesA | -
Phospholipase A2 (phosphatidylethanolamine, n-C16:0) (periplasm) | H2O + Phosphatidylethanolamine (dihexadecanoyl, n-C16:0) → 1-Acyl-sn-glycero-3-phosphoethanolamine (n-C16:0) + H+ + Hexadecanoate (n-C16:0) | periplasm | - | pldA | -
Lysophospholipase L1 (2-acylglycerophosphoethanolamine, n-C16:0) (periplasm) | 1-Acyl-sn-glycero-3-phosphoethanolamine (n-C16:0) + H2O → Sn-Glycero-3-phosphoethanolamine + H+ + Hexadecanoate (n-C16:0) | periplasm | - | tesA | -
Phospholipase A2 (phosphatidylethanolamine, n-C16:1) (periplasm) | H2O + Phosphatidylethanolamine (dihexadec-9enoyl, n-C16:1) → 1-Acyl-sn-glycero-3-phosphoethanolamine (n-C16:1) + H+ + Hexadecenoate (n-C16:1) | periplasm | - | pldA | -
Lysophospholipase L1 (2-acylglycerophosphoethanolamine, n-C16:1) (periplasm) | 1-Acyl-sn-glycero-3-phosphoethanolamine (n-C16:1) + H2O → Sn-Glycero-3-phosphoethanolamine + H+ + Hexadecenoate (n-C16:1) | periplasm | - | tesA | -
Phospholipase A2 (phosphatidylethanolamine, n-C18:0) (periplasm) | H2O + Phosphatidylethanolamine (dioctadecanoyl, n-C18:0) → 1-Acyl-sn-glycero-3-phosphoethanolamine (n-C18:0) + H+ + Octadecanoate (n-C18:0) | periplasm | - | pldA | -
Lysophospholipase L1 (2-acylglycerophosphoethanolamine, n-C18:0) (periplasm) | 1-Acyl-sn-glycero-3-phosphoethanolamine (n-C18:0) + H2O → Sn-Glycero-3-phosphoethanolamine + H+ + Octadecanoate (n-C18:0) | periplasm | - | tesA | -
Phospholipase A2 (phosphatidylethanolamine, n-C18:1) (periplasm) | H2O + Phosphatidylethanolamine (dioctadec-11-enoyl, n-C18:1) → 1-Acyl-sn-glycero-3-phosphoethanolamine (n-C18:1) + H+ + Octadecenoate (n-C18:1) | periplasm | - | pldA | -
Lysophospholipase L1 (2-acylglycerophosphoethanolamine, n-C18:1) (periplasm) | 1-Acyl-sn-glycero-3-phosphoethanolamine (n-C18:1) + H2O → Sn-Glycero-3-phosphoethanolamine + H+ + Octadecenoate (n-C18:1) | periplasm | - | tesA | -